Purine metabolism - Phocaeicola dorei HS1_L_3_B_079
KEGG pathway bdh00230
Organism: Phocaeicola dorei HS1_L_3_B_079 (Prokaryotes > Bacteria > Bacteroidota > Phocaeicola)
Projected from a reference pathway through KEGG orthologs, so not all of it need apply to this organism.
Class: Metabolism > Nucleotide metabolism

Guanine ribonucleotide biosynthesis, IMP => GDP,GTP (module M00050, complete in this genome):
1) IMP => Xanthosine 5'-phosphate. IMP + NAD+ + H2O <=> Xanthosine 5'-phosphate + NADH + H+ (R01130, EC 1.1.1.205). Catalysed by IMP dehydrogenase: GV66_02390.
2) Xanthosine 5'-phosphate => GMP. ATP + Xanthosine 5'-phosphate + Ammonia <=> AMP + Diphosphate + GMP (R01230, EC 6.3.5.2). Catalysed by GMP synthase (glutamine-hydrolysing): guaA (GV66_18610), GV66_18615. Alternatively: ATP + Xanthosine 5'-phosphate + L-Glutamine + H2O <=> AMP + Diphosphate + GMP + L-Glutamate (R01231, EC 6.3.5.2). Catalysed by GMP synthase (glutamine-hydrolysing): guaA, GV66_18615.
3) GMP <=> GDP. ATP + GMP <=> ADP + GDP (R00332, EC 2.7.4.8). Catalysed by guanylate kinase: GV66_08515.
4) GDP <=> GTP. ATP + GDP <=> ADP + GTP (R00330, EC 2.7.4.6). Catalysed by nucleoside-diphosphate kinase: GV66_02555.

Adenine ribonucleotide biosynthesis, IMP => ADP,ATP (module M00049, complete in this genome):
1) IMP => N6-(1,2-Dicarboxyethyl)-AMP. GTP + IMP + L-Aspartate <=> GDP + Orthophosphate + N6-(1,2-Dicarboxyethyl)-AMP (R01135, EC 6.3.4.4). Catalysed by adenylosuccinate synthase: GV66_10400.
2) N6-(1,2-Dicarboxyethyl)-AMP => AMP. N6-(1,2-Dicarboxyethyl)-AMP <=> Fumarate + AMP (R01083, EC 4.3.2.2). Catalysed by adenylosuccinate lyase: GV66_08420.
3) AMP <=> ADP. ATP + AMP <=> 2 ADP (R00127, EC 2.7.4.3). Catalysed by adenylate kinase: GV66_08710.
4) ADP <=> ATP. ATP + NDP <=> ADP + Nucleoside triphosphate (R00331, EC 2.7.4.6). Catalysed by nucleoside-diphosphate kinase: GV66_02555.

Deoxyribonucleotide biosynthesis, ADP/GDP/CDP/UDP => dATP/dGTP/dCTP/dUTP (module M00053, complete in this genome):
1) ADP => dADP. dADP + Thioredoxin disulfide + H2O <=> Thioredoxin + ADP (R02017, EC 1.17.4.1). Catalysed by ribonucleoside-diphosphate reductase alpha chain: GV66_00015, GV66_16940; ribonucleoside-diphosphate reductase beta chain: GV66_16935.
2) dADP <=> dATP. ATP + dADP <=> ADP + dATP (R01137, EC 2.7.4.6). Catalysed by nucleoside-diphosphate kinase: GV66_02555.
3) New starting compound: GDP => dGDP. dGDP + Thioredoxin disulfide + H2O <=> GDP + Thioredoxin (R02019, EC 1.17.4.1). Catalysed by ribonucleoside-diphosphate reductase alpha chain: GV66_00015, GV66_16940; ribonucleoside-diphosphate reductase beta chain: GV66_16935.
4) dGDP <=> dGTP. ATP + dGDP <=> ADP + dGTP (R01857, EC 2.7.4.6). Catalysed by nucleoside-diphosphate kinase: GV66_02555.
5) New starting compound: CDP => dCDP. dCDP + Thioredoxin disulfide + H2O <=> Thioredoxin + CDP (R02024, EC 1.17.4.1). Catalysed by ribonucleoside-diphosphate reductase alpha chain: GV66_00015, GV66_16940; ribonucleoside-diphosphate reductase beta chain: GV66_16935.
6) dCDP => dCTP. ATP + dCDP <=> ADP + dCTP (R02326, EC 2.7.4.6). Catalysed by nucleoside-diphosphate kinase: GV66_02555.
7) New starting compound: UDP => dUDP. dUDP + Thioredoxin disulfide + H2O <=> Thioredoxin + UDP (R02018, EC 1.17.4.1). Catalysed by ribonucleoside-diphosphate reductase alpha chain: GV66_00015, GV66_16940; ribonucleoside-diphosphate reductase beta chain: GV66_16935.
8) dUDP => dUTP. ATP + dUDP <=> ADP + dUTP (R02331, EC 2.7.4.6). Catalysed by nucleoside-diphosphate kinase: GV66_02555.

De novo purine biosynthesis, PRPP + glutamine => IMP (module M00048, partly present):
1) 5-Phospho-alpha-D-ribose 1-diphosphate + L-Glutamine => 5-Phosphoribosylamine. 5-Phosphoribosylamine + Diphosphate + L-Glutamate <=> L-Glutamine + 5-Phospho-alpha-D-ribose 1-diphosphate + H2O (R01072, EC 2.4.2.14). Catalysed by amidophosphoribosyltransferase: GV66_19775, GV66_21275.
2) 5-Phosphoribosylamine => 5'-Phosphoribosylglycinamide. ATP + 5-Phosphoribosylamine + Glycine <=> ADP + Orthophosphate + 5'-Phosphoribosylglycinamide (R04144, EC 6.3.4.13). Catalysed by phosphoribosylamine---glycine ligase: GV66_06255.
3) 5'-Phosphoribosylglycinamide => 5'-Phosphoribosyl-N-formylglycinamide. 10-Formyltetrahydrofolate + 5'-Phosphoribosylglycinamide <=> Tetrahydrofolate + 5'-Phosphoribosyl-N-formylglycinamide (R04325, EC 2.1.2.2). Catalysed by phosphoribosylglycinamide formyltransferase 1: GV66_06570. Alternatively: Formate + ATP + 5'-Phosphoribosylglycinamide <=> ADP + Orthophosphate + 5'-Phosphoribosyl-N-formylglycinamide (R06974, EC 6.3.1.21). Catalysed by phosphoribosylglycinamide formyltransferase 2: purT (GV66_15120).
4) 5'-Phosphoribosyl-N-formylglycinamide => 2-(Formamido)-N1-(5'-phosphoribosyl)acetamidine. ATP + 5'-Phosphoribosyl-N-formylglycinamide + L-Glutamine + H2O <=> ADP + Orthophosphate + 2-(Formamido)-N1-(5'-phosphoribosyl)acetamidine + L-Glutamate (R04463, EC 6.3.5.3). Catalysed by phosphoribosylformylglycinamidine synthase: GV66_00450.
5) 2-(Formamido)-N1-(5'-phosphoribosyl)acetamidine => Aminoimidazole ribotide. ATP + 2-(Formamido)-N1-(5'-phosphoribosyl)acetamidine <=> ADP + Orthophosphate + Aminoimidazole ribotide (R04208, EC 6.3.3.1). Catalysed by phosphoribosylformylglycinamidine cyclo-ligase: GV66_00520.
6) Aminoimidazole ribotide => 5-Carboxyamino-1-(5-phospho-D-ribosyl)imidazole. Reaction R07404. No gene is listed for this step.
7) 5-Carboxyamino-1-(5-phospho-D-ribosyl)imidazole <=> 1-(5-Phospho-D-ribosyl)-5-amino-4-imidazolecarboxylate (R07405, EC 5.4.99.18). Catalysed by 5-(carboxyamino)imidazole ribonucleotide mutase: GV66_04285.
8) 1-(5-Phospho-D-ribosyl)-5-amino-4-imidazolecarboxylate <=> 1-(5'-Phosphoribosyl)-5-amino-4-(N-succinocarboxamide)-imidazole. ATP + 1-(5-Phospho-D-ribosyl)-5-amino-4-imidazolecarboxylate + L-Aspartate <=> ADP + Orthophosphate + 1-(5'-Phosphoribosyl)-5-amino-4-(N-succinocarboxamide)-imidazole (R04591, EC 6.3.2.6). Catalysed by phosphoribosylaminoimidazole-succinocarboxamide synthase: GV66_13585.
9) 1-(5'-Phosphoribosyl)-5-amino-4-(N-succinocarboxamide)-imidazole <=> 1-(5'-Phosphoribosyl)-5-amino-4-imidazolecarboxamide. 1-(5'-Phosphoribosyl)-5-amino-4-(N-succinocarboxamide)-imidazole <=> Fumarate + 1-(5'-Phosphoribosyl)-5-amino-4-imidazolecarboxamide (R04559, EC 4.3.2.2). Catalysed by adenylosuccinate lyase: GV66_08420.
10) 1-(5'-Phosphoribosyl)-5-amino-4-imidazolecarboxamide => 1-(5'-Phosphoribosyl)-5-formamido-4-imidazolecarboxamide. 10-Formyltetrahydrofolate + 1-(5'-Phosphoribosyl)-5-amino-4-imidazolecarboxamide <=> Tetrahydrofolate + 1-(5'-Phosphoribosyl)-5-formamido-4-imidazolecarboxamide (R04560, EC 2.1.2.3). Catalysed by phosphoribosylaminoimidazolecarboxamide formyltransferase / IMP cyclohydrolase: GV66_08755, GV66_09340.
11) 1-(5'-Phosphoribosyl)-5-formamido-4-imidazolecarboxamide <=> IMP. IMP + H2O <=> 1-(5'-Phosphoribosyl)-5-formamido-4-imidazolecarboxamide (R01127, EC 3.5.4.10). Catalysed by phosphoribosylaminoimidazolecarboxamide formyltransferase / IMP cyclohydrolase: GV66_08755, GV66_09340.

Adenine ribonucleotide degradation, AMP => Urate (module M00958, partly present):
1) AMP => IMP. Reaction R00181. No gene is listed for this step.
2) IMP => Inosine. IMP + H2O <=> Inosine + Orthophosphate (R01126, EC 3.1.3.5). Catalysed by 5'-nucleotidase: GV66_00845; 5'/3'-nucleotidase: GV66_09855.
3) From the substrate of step 1: AMP => Adenosine. AMP + H2O <=> Adenosine + Orthophosphate (R00183, EC 3.1.3.5). Catalysed by 5'-nucleotidase: GV66_00845; 5'/3'-nucleotidase: GV66_09855.
4) Adenosine => Inosine. Adenosine + H2O <=> Inosine + Ammonia (R01560, EC 3.5.4.4). Catalysed by purine-nucleoside/S-methyl-5'-thioadenosine phosphorylase / adenosine deaminase: GV66_08720.
5) Inosine <=> Hypoxanthine. Inosine + Orthophosphate <=> Hypoxanthine + alpha-D-Ribose 1-phosphate (R01863, EC 2.4.2.1). Catalysed by purine-nucleoside phosphorylase: GV66_08300; purine-nucleoside/S-methyl-5'-thioadenosine phosphorylase / adenosine deaminase: GV66_08720.
6) Hypoxanthine => Xanthine. Reaction R01768 or R01769. No gene is listed for this step.
7) Xanthine => Urate. Reaction R02103 or R02107. No gene is listed for this step.

Guanine ribonucleotide degradation, GMP => Urate (module M00959, partly present):
1) GMP => Guanosine. GMP + H2O <=> Guanosine + Orthophosphate (R01227, EC 3.1.3.5). Catalysed by 5'-nucleotidase: GV66_00845; 5'/3'-nucleotidase: GV66_09855.
2) Guanosine <=> Guanine. Guanosine + Orthophosphate <=> Guanine + alpha-D-Ribose 1-phosphate (R02147, EC 2.4.2.1). Catalysed by purine-nucleoside phosphorylase: GV66_08300; purine-nucleoside/S-methyl-5'-thioadenosine phosphorylase / adenosine deaminase: GV66_08720.
3) Guanine => Xanthine. Guanine + H2O <=> Xanthine + Ammonia (R01676, EC 3.5.4.3). Catalysed by guanine deaminase: GV66_09915.
4) Xanthine => Urate. Reaction R02103 or R02107. No gene is listed for this step.

Further reactions:
- D-Ribose 5-phosphate => 5-Phospho-alpha-D-ribose 1-diphosphate. ATP + D-Ribose 5-phosphate <=> AMP + 5-Phospho-alpha-D-ribose 1-diphosphate (R01049, EC 2.7.6.1). Catalysed by ribose-phosphate pyrophosphokinase: GV66_18405.
- 1-(5'-Phosphoribosyl)-5-amino-4-imidazolecarboxamide <=> 5-Amino-4-imidazolecarboxyamide. 1-(5'-Phosphoribosyl)-5-amino-4-imidazolecarboxamide + Diphosphate <=> 5-Amino-4-imidazolecarboxyamide + 5-Phospho-alpha-D-ribose 1-diphosphate (R04378, EC 2.4.2.7). Catalysed by adenine phosphoribosyltransferase: GV66_05515.
- AMP => Adenine. AMP + H2O <=> Adenine + D-Ribose 5-phosphate (R00182, EC 3.2.2.4). Catalysed by AMP nucleosidase: GV66_17855.
- Hypoxanthine => IMP. IMP + Diphosphate <=> Hypoxanthine + 5-Phospho-alpha-D-ribose 1-diphosphate (R01132, EC 2.4.2.8). Catalysed by hypoxanthine phosphoribosyltransferase: GV66_08705.
- Adenine <=> Deoxyadenosine. Deoxyadenosine + Orthophosphate <=> Adenine + 2-Deoxy-D-ribose 1-phosphate (R02557, EC 2.4.2.1). Catalysed by purine-nucleoside phosphorylase: GV66_08300.
- dAMP <=> dADP. ATP + dAMP <=> ADP + dADP (R01547, EC 2.7.4.3). Catalysed by adenylate kinase: GV66_08710.
- dAMP <=> Deoxyadenosine. dAMP + H2O <=> Deoxyadenosine + Orthophosphate (R02088, EC 3.1.3.5). Catalysed by 5'-nucleotidase: GV66_00845; 5'/3'-nucleotidase: GV66_09855.
- Deoxyinosine <=> Hypoxanthine. Deoxyinosine + Orthophosphate <=> Hypoxanthine + 2-Deoxy-D-ribose 1-phosphate (R02748, EC 2.4.2.1). Catalysed by purine-nucleoside phosphorylase: GV66_08300.
- AMP <=> Adenine. AMP + Diphosphate <=> Adenine + 5-Phospho-alpha-D-ribose 1-diphosphate (R00190, EC 2.4.2.7). Catalysed by adenine phosphoribosyltransferase: GV66_05515.
- Adenosine <=> Adenine. Adenosine + Orthophosphate <=> Adenine + alpha-D-Ribose 1-phosphate (R01561, EC 2.4.2.1). Catalysed by purine-nucleoside phosphorylase: GV66_08300; purine-nucleoside/S-methyl-5'-thioadenosine phosphorylase / adenosine deaminase: GV66_08720.
- Xanthine => Xanthosine 5'-phosphate. Xanthosine 5'-phosphate + Diphosphate <=> Xanthine + 5-Phospho-alpha-D-ribose 1-diphosphate (R02142, EC 2.4.2.22, 2.4.2.8). Catalysed by hypoxanthine phosphoribosyltransferase: GV66_08705; xanthine phosphoribosyltransferase: GV66_13530.
- Xanthosine 5'-phosphate => Xanthosine. Xanthosine 5'-phosphate + H2O <=> Xanthosine + Orthophosphate (R02719, EC 3.1.3.5). Catalysed by 5'-nucleotidase: GV66_00845; 5'/3'-nucleotidase: GV66_09855.
- Xanthosine <=> Xanthine. Xanthosine + Orthophosphate <=> Xanthine + alpha-D-Ribose 1-phosphate (R02297, EC 2.4.2.1). Catalysed by purine-nucleoside phosphorylase: GV66_08300.
- ADP => P1,P4-Bis(5'-adenosyl)tetraphosphate. ADP + ATP <=> Orthophosphate + P1,P4-Bis(5'-adenosyl)tetraphosphate (R00126, EC 2.7.7.53). Catalysed by ATP adenylyltransferase: GV66_19755.
- 3',5'-Cyclic AMP => AMP. 3',5'-Cyclic AMP + H2O <=> AMP (R00191, EC 3.1.4.53). Catalysed by 3',5'-cyclic-AMP phosphodiesterase: GV66_08090.
- ATP => dATP. ATP + Formate <=> dATP + CO2 + H2O (R11634, EC 1.1.98.6). Catalysed by ribonucleoside-triphosphate reductase (formate): GV66_08570, GV66_16985.
- Guanine => GMP. GMP + Diphosphate <=> Guanine + 5-Phospho-alpha-D-ribose 1-diphosphate (R01229, EC 2.4.2.22, 2.4.2.8). Catalysed by hypoxanthine phosphoribosyltransferase: GV66_08705; xanthine phosphoribosyltransferase: GV66_13530.
- dGTP => dGMP. dGTP + H2O <=> dGMP + Diphosphate (R01855, EC 3.6.1.-). Catalysed by XTP/dITP diphosphohydrolase: GV66_05925.
- dGMP <=> Deoxyguanosine. dGMP + H2O <=> Deoxyguanosine + Orthophosphate (R01968, EC 3.1.3.5). Catalysed by 5'-nucleotidase: GV66_00845; 5'/3'-nucleotidase: GV66_09855.
- dGMP <=> dGDP. ATP + dGMP <=> ADP + dGDP (R02090, EC 2.7.4.8). Catalysed by guanylate kinase: GV66_08515.
- N6-Succino-2-amino-2'-deoxyadenylate => dZMP. N6-Succino-2-amino-2'-deoxyadenylate <=> dZMP + Fumarate (R12851, EC 4.3.2.2). Catalysed by adenylosuccinate lyase: GV66_08420.
- dZMP => dZDP. dZMP + ATP <=> dZDP + ADP (R12852, EC 2.7.4.8). Catalysed by guanylate kinase: GV66_08515.
- dZDP => dZTP. dZDP + ATP <=> dZTP + ADP (R12853, EC 2.7.4.6). Catalysed by nucleoside-diphosphate kinase: GV66_02555.
- Deoxyguanosine <=> Guanine. Deoxyguanosine + Orthophosphate <=> Guanine + 2-Deoxy-D-ribose 1-phosphate (R01969, EC 2.4.2.1). Catalysed by purine-nucleoside phosphorylase: GV66_08300.
- dGTP => Deoxyguanosine. dGTP + H2O <=> Deoxyguanosine + Triphosphate (R01856, EC 3.1.5.1). Catalysed by dGTPase: GV66_04330.
- GTP => Guanosine 3'-diphosphate 5'-triphosphate. ATP + GTP <=> AMP + Guanosine 3'-diphosphate 5'-triphosphate (R00429, EC 2.7.6.5). Catalysed by GTP diphosphokinase / guanosine-3',5'-bis(diphosphate) 3'-diphosphatase: GV66_09830, GV66_15080.
- Guanosine 3'-diphosphate 5'-triphosphate <=> Guanosine 3',5'-bis(diphosphate). Guanosine 3'-diphosphate 5'-triphosphate + H2O <=> Guanosine 3',5'-bis(diphosphate) + Orthophosphate (R03409, EC 3.6.1.11, 3.6.1.40). Catalysed by exopolyphosphatase / guanosine-5'-triphosphate,3'-diphosphate pyrophosphatase: GV66_15890.
- Guanosine 3',5'-bis(diphosphate) <=> GDP. Guanosine 3',5'-bis(diphosphate) + H2O <=> GDP + Diphosphate (R00336, EC 3.1.7.2). Catalysed by GTP diphosphokinase / guanosine-3',5'-bis(diphosphate) 3'-diphosphatase: GV66_09830, GV66_15080.
- GTP => dGTP. GTP + Formate <=> dGTP + CO2 + H2O (R11633, EC 1.1.98.6). Catalysed by ribonucleoside-triphosphate reductase (formate): GV66_08570, GV66_16985.
- IDP <=> ITP. ATP + IDP <=> ADP + ITP (R00722, EC 2.7.4.6). Catalysed by nucleoside-diphosphate kinase: GV66_02555.
- ITP => IMP. ITP + H2O <=> IMP + Diphosphate (R00720, EC 3.6.1.66). Catalysed by XTP/dITP diphosphohydrolase: GV66_05925.
- ADP-ribose => D-Ribose 5-phosphate. ADP-ribose + H2O <=> AMP + D-Ribose 5-phosphate (R01054, EC 3.6.1.13, 3.6.1.-). Catalysed by ADP-ribose diphosphatase: GV66_17545.
- alpha-D-Ribose 1-phosphate <=> D-Ribose 5-phosphate (R01057, EC 5.4.2.2). Catalysed by phosphoglucomutase: GV66_19635.
- XTP => Xanthosine 5'-phosphate. XTP + H2O <=> Xanthosine 5'-phosphate + Diphosphate (R02720, EC 3.6.1.66). Catalysed by XTP/dITP diphosphohydrolase: GV66_05925.
- dIDP <=> dITP. ATP + dIDP <=> ADP + dITP (R03530, EC 2.7.4.6). Catalysed by nucleoside-diphosphate kinase: GV66_02555.
- dITP => 2'-Deoxyinosine 5'-phosphate. dITP + H2O <=> 2'-Deoxyinosine 5'-phosphate + Diphosphate (R03531, EC 3.6.1.66). Catalysed by XTP/dITP diphosphohydrolase: GV66_05925.
- 2',3'-Cyclic AMP => 3'-AMP. 2',3'-Cyclic AMP + H2O <=> 3'-AMP (R03537, EC 3.1.4.16). Catalysed by 2',3'-cyclic-nucleotide 2'-phosphodiesterase / 3'-nucleotidase: GV66_14850.
- 3'-AMP => Adenosine. 3'-AMP + H2O <=> Adenosine + Orthophosphate (R01562, EC 3.1.3.6). Catalysed by 2',3'-cyclic-nucleotide 2'-phosphodiesterase / 3'-nucleotidase: GV66_14850; 5'/3'-nucleotidase: GV66_09855.
- 2',3'-Cyclic GMP => Guanosine 3'-phosphate. 2',3'-Cyclic GMP + H2O <=> Guanosine 3'-phosphate (R05135, EC 3.1.4.16). Catalysed by 2',3'-cyclic-nucleotide 2'-phosphodiesterase / 3'-nucleotidase: GV66_14850.
- Guanosine 3'-phosphate => Guanosine. Guanosine 3'-phosphate + H2O <=> Guanosine + Orthophosphate (R02148, EC 3.1.3.6). Catalysed by 2',3'-cyclic-nucleotide 2'-phosphodiesterase / 3'-nucleotidase: GV66_14850; 5'/3'-nucleotidase: GV66_09855.
- Sulfate => Adenylyl sulfate. ATP + Sulfate <=> Diphosphate + Adenylyl sulfate (R00529, EC 2.7.7.4). Catalysed by sulfate adenylyltransferase subunit 1: GV66_02330; sulfate adenylyltransferase subunit 2: GV66_02335.
- Adenylyl sulfate => 3'-Phosphoadenylyl sulfate. ATP + Adenylyl sulfate <=> ADP + 3'-Phosphoadenylyl sulfate (R00509, EC 2.7.1.25). Catalysed by adenylylsulfate kinase: GV66_02340.
- Adenylyl sulfate => P1,P4-Bis(5'-adenosyl)tetraphosphate. Adenylyl sulfate + ATP <=> Sulfate + P1,P4-Bis(5'-adenosyl)tetraphosphate (R01618, EC 2.7.7.53). Catalysed by ATP adenylyltransferase: GV66_19755.

Other genes on the map:
- GV66_07980: adenylate cyclase

Modules complete in this genome:
- Adenine ribonucleotide biosynthesis, IMP => ADP,ATP (M00049)
- Guanine ribonucleotide biosynthesis, IMP => GDP,GTP (M00050)
- Deoxyribonucleotide biosynthesis, ADP/GDP/CDP/UDP => dATP/dGTP/dCTP/dUTP (M00053)
- PRPP biosynthesis, ribose-5P => PRPP (M00005)
